Cysteine and methionine metabolism in Pseudomonas denitrificans ATCC 13867
Subsystem of Path2Models BMID000000142055, a genome-scale metabolic model of Pseudomonas denitrificans ATCC 13867. It holds 33 reactions and 30 genes.
The model assigns no subsystems; reactions are grouped by the KEGG pathway of their KEGG reaction, so a group may be only a fragment of its pathway. Arrows are two-way because the pipeline did not curate directions.

- H2O + L-cystathionine dizwitterion ⇌ homocysteine zwitterion + L-serine in the intracellular. L-serine hydro-lyase (adding homocysteine; L-cystathionine-forming) (EC 4.2.1.22), encoded by H681_01815.
- O-succinyl-L-homoserinate(1-) + hydrogen sulfide ⇌ homocysteine zwitterion + succinate(2-) in the intracellular. O4-succinyl-L-homoserine:hydrogen sulfide S-(3-amino-3-carboxypropyl)transferase (EC 2.5.1.-, 2.5.1.48, 4.2.99.9), encoded by H681_16645.
- L-methionine zwitterion + (6S)-5,6,7,8-tetrahydrofolate ⇌ homocysteine zwitterion + 5-methyltetrahydrofolate(2-) in the intracellular. 5-Methyltetrahydrofolate:L-homocysteine S-methyltransferase (EC 2.1.1.13, 2.1.1.14), encoded by H681_10980 or H681_07055.
- homocysteine zwitterion + 5-methyltetrahydropteroyltri-L-glutamate(4-) ⇌ tetrahydropteroyltri-L-glutamate(4-) + L-methionine zwitterion in the intracellular. 5-Methyltetrahydropteroyltri-L-glutamate:L-homocysteine S-methyltransferase (EC 2.1.1.14), encoded by H681_07055 or H681_10980.
- 4-methylthio-2-oxobutanoate + L-glutamate ⇌ 2-oxoglutarate + L-methionine zwitterion in the intracellular. R07396 (EC 2.6.1.2, 2.6.1.42, 2.6.1.5, 2.6.1.57, 2.6.1.6, 2.6.1.73), encoded by H681_16815 or H681_17045.
- H2O + ATP + L-methionine zwitterion ⇌ diphosphate(3-) + S-adenosyl-L-methionine + phosphate in the intracellular. ATP:L-methionine S-adenosyltransferase (EC 2.5.1.6), encoded by H681_22695.
- H(+) + S-adenosyl-L-methionine ⇌ CO(2) + S-adenosylmethioninaminium in the intracellular. S-adenosyl-L-methionine carboxy-lyase [(5-deoxy-5-adenosyl)(3-aminopropyl)methylsulfonium-forming] (EC 4.1.1.50), encoded by H681_02615.
- H(+) + spermidine(3+) + 5'-S-methyl-5'-thioadenosine ⇌ putrescine + S-adenosylmethioninaminium in the intracellular. S-adenosylmethioninamine:putrescine 3-aminopropyltransferase (EC 2.5.1.16), encoded by H681_10355.
- H(+) + 5'-S-methyl-5'-thioadenosine + spermine(4+) ⇌ spermidine(3+) + S-adenosylmethioninaminium in the intracellular. S-adenosylmethioninamine:spermidine 3-aminopropyltransferase (EC 2.5.1.16, 2.5.1.22), encoded by H681_10355.
- H(+) + a DNA 5-methylcytosine + S-adenosyl-L-homocysteine ⇌ DNA-Cytosines + S-adenosyl-L-methionine in the intracellular. S-Adenosyl-L-methionine:DNA (cytosine-5-)-methyltransferase (EC 2.1.1.37), encoded by H681_02970.
- H(+) + S-adenosyl-L-homocysteine + L-methionine zwitterion ⇌ homocysteine zwitterion + S-adenosyl-L-methionine in the intracellular. S-Adenosyl-L-methionine:L-homocysteine S-methyltransferase (EC 2.1.1.-, 2.1.1.10), encoded by H681_07055 or H681_10980.
- S-adenosyl-L-homocysteine + H2O ⇌ homocysteine zwitterion + adenosine in the intracellular. S-Adenosyl-L-homocysteine hydrolase (EC 3.3.1.1), encoded by H681_22785.
- O-acetyl-L-homoserine zwitterion + hydrogen sulfide ⇌ homocysteine zwitterion + acetate in the intracellular. O-acetyl-L-homoserine:hydrogen sulfide S-(3-amino-3-carboxypropyl)transferase (EC 2.5.1.49, 4.2.99.10, 4.2.99.8), encoded by H681_22545.
- acetate + L-cysteine zwitterion ⇌ O-acetyl-L-serine zwitterion + hydrogen sulfide in the intracellular. O3-acetyl-L-serine:hydrogen-sulfide 2-amino-2-carboxyethyltransferase (EC 2.5.1.47, 2.5.1.49, 2.5.1.65, 4.2.99.8), encoded by H681_07375 or H681_07900 or H681_08060.
- CoA + O-acetyl-L-serine zwitterion ⇌ acetyl-CoA(4-) + L-serine in the intracellular. acetyl-CoA:L-serine O-acetyltransferase (EC 2.3.1.30), encoded by H681_18945.
- CoA + O-acetyl-L-homoserine zwitterion ⇌ acetyl-CoA(4-) + L-homoserine zwitterion in the intracellular. Acetyl-CoA:L-homoserine O-acetyltransferase (EC 2.3.1.31), encoded by H681_01770.
- H(+) + NADH(2-) + L-aspartate 4-semialdehyde ⇌ L-homoserine zwitterion + NAD(+) in the intracellular. L-Homoserine:NAD+ oxidoreductase (EC 1.1.1.3), encoded by H681_18635.
- H(+) + L-aspartate 4-semialdehyde + NADPH ⇌ L-homoserine zwitterion + NADP(+) in the intracellular. L-homoserine:NADP+ oxidoreductase (EC 1.1.1.3), encoded by H681_18635.
- H(+) + 4-phosphonato-L-aspartic acid(2-) + NADPH ⇌ L-aspartate 4-semialdehyde + NADP(+) + phosphate in the intracellular. L-Aspartate-4-semialdehyde:NADP+ oxidoreductase (phosphorylating) (EC 1.2.1.11), encoded by H681_16700.
- 2-aminoacrylic acid + H2O ⇌ L-serine in the intracellular. L-Serine hydro-lyase (EC 4.3.1.17), encoded by H681_06985 or H681_25030.
- H(+) + S-sulfo-L-cysteine + acetate ⇌ trioxidosulfanidosulfate(1-) + O-acetyl-L-serine zwitterion in the intracellular. O3-Acetyl-L-serine acetate-lyase (adding hydrogen sulfide) (EC 2.5.1.47, 2.5.1.48), encoded by H681_07900.
- pyruvate + trioxidosulfanidosulfate(1-) ⇌ 3-mercaptopyruvate + HSO(3)(-) in the intracellular. 3-Mercaptopyruvate:cyanide sulfurtransferase (EC 2.8.1.2), encoded by H681_07965 or H681_22205.
- H(+) + thioredoxin + trioxidosulfanidosulfate(1-) + O-acetyl-L-homoserine zwitterion ⇌ homocysteine zwitterion + thioredoxin disulfide + acetate + HSO(3)(-) in the intracellular. O-acetyl-L-homoserine acetate-lyase (L-homocysteine forming) (EC 2.5.1.49), encoded by H681_22545.
- homocysteine zwitterion + betaine ⇌ N,N-dimethylglycine zwitterion + L-methionine zwitterion in the intracellular. Trimethylaminoacetate:L-homosysteine S-methyltransferase (EC 2.1.1.5), encoded by H681_07055 or H681_10980.
- H2O + dioxygen + L-methionine zwitterion ⇌ NH4(+) + hydrogen peroxide + 4-methylthio-2-oxobutanoate in the intracellular. L-Methionine:oxygen oxidoreductase (deaminating) (EC 1.4.3.2), encoded by H681_16815 or H681_17045.
- H(+) + 4-methylthio-2-oxobutanoate + formate ⇌ dioxygen + 1,2-dihydroxy-3-keto-5-methylthiopentene in the intracellular. 1,2-dihydroxy-5-(methylthio)pent-1-en-3-one:oxygen oxidoreductase (formate-forming) (EC 1.13.11.54), encoded by H681_10325.
- H(+) + dioxygen + 1,2-dihydroxy-3-keto-5-methylthiopentene ⇌ H(+) + 3-(methylthio)propionate + carbon monoxide(1+) + formate in the intracellular. 1,2-dihydroxy-5-(methylthio)pent-1-en-3-one:oxygen oxidoreductase (formate- and CO-forming) (EC 1.13.11.53), encoded by H681_10325.
- H2O + 5-(methylsulfanyl)-2,3-dioxopentyl phosphate(2-) ⇌ H(+) + 1,2-dihydroxy-3-keto-5-methylthiopentene + phosphate in the intracellular. 2-hydroxy-5-(methylthio)-3-oxopent-1-enyl phosphate phosphohydrolase (EC 3.1.3.77, 3.1.3.87), encoded by H681_10330.
- H2O + D-cysteine zwitterion ⇌ H(+) + NH4(+) + pyruvate + hydrogen sulfide in the intracellular. D-cysteine sulfide-lyase (deaminating; pyruvate-forming) (EC 4.4.1.15), encoded by H681_18065.
- ATP + L-aspartate(1-) ⇌ 4-phosphonato-L-aspartic acid(2-) + ADP in the intracellular. ATP:L-aspartate 4-phosphotransferase (EC 2.7.2.4), encoded by H681_08655.
- H2O + 5-(methylsulfanyl)-2,3-dioxopentyl phosphate(2-) ⇌ S-methyl-5-thio-D-ribulose 1-phosphate(2-) in the intracellular. S-methyl-5-thio-D-ribulose-1-phosphate hydro-lyase (EC 4.2.1.109), encoded by H681_10320.
- S-methyl-5-thio-alpha-D-ribose 1-phosphate(2-) ⇌ S-methyl-5-thio-D-ribulose 1-phosphate(2-) in the intracellular. 5-Methylthio-5-deoxy-D-ribose-1-phosphate ketol-isomerase (EC 5.3.1.23), encoded by H681_17130.
- adenine + S-methyl-5-thio-alpha-D-ribose 1-phosphate(2-) ⇌ 5'-S-methyl-5'-thioadenosine + phosphate in the intracellular. S-methyl-5'-thioadenosine:phosphate S-methyl-5-thio-alpha-D-ribosyl-transferase (EC 2.4.2.28), encoded by H681_16205.